# Metabolic pathways - Enterococcus gilvus (part 4 of 5)
KEGG pathway egv01100
Organism: Enterococcus gilvus (Prokaryotes > Bacteria > Bacilli > Enterococcus)
The steps and any description are KEGG's general ones. This genome's genes are matched to them by orthology.

Further reactions
* Dihydrofolate <=> Folate. Dihydrofolate + NAD+ <=> Folate + NADH + H+ (R02235, EC 1.5.1.3). Catalysed by dihydrofolate reductase: EGCR1_03940.
* Folate <=> Tetrahydrofolate. Tetrahydrofolate + 2 NAD+ <=> Folate + 2 NADH + 2 H+ (R00937, EC 1.5.1.3). Catalysed by dihydrofolate reductase: EGCR1_03940.
* Folinic acid <=> 5,10-Methenyltetrahydrofolate. ATP + Folinic acid + H+ <=> ADP + Orthophosphate + 5,10-Methenyltetrahydrofolate (R02301, EC 6.3.3.2). Catalysed by 5-formyltetrahydrofolate cyclo-ligase: EGCR1_07665.
* Tetrahydrofolate <=> 10-Formyltetrahydrofolate. L-Methionyl-tRNA + 10-Formyltetrahydrofolate <=> Tetrahydrofolate + N-Formylmethionyl-tRNA (R03940, EC 2.1.2.9). Catalysed by methionyl-tRNA formyltransferase: EGCR1_11050.
* Tetrahydrofolate <=> 5,10-Methenyltetrahydrofolate. 5'-Phosphoribosylglycinamide + 5,10-Methenyltetrahydrofolate + H2O <=> 5'-Phosphoribosyl-N-formylglycinamide + Tetrahydrofolate (R04326, EC 2.1.2.2). Catalysed by phosphoribosylglycinamide formyltransferase 1: EGCR1_05935.
* Folate <=> Tetrahydrofolate. Tetrahydrofolate + 2 NADP+ <=> Folate + 2 NADPH + 2 H+ (R00940, EC 1.5.1.3). Catalysed by dihydrofolate reductase: EGCR1_03940.
* Dihydrofolate <=> Folate. Dihydrofolate + NADP+ <=> Folate + NADPH + H+ (R02236, EC 1.5.1.3). Catalysed by dihydrofolate reductase: EGCR1_03940.
* L-Methionine <=> Methanethiol. O-Acetyl-L-homoserine + Methanethiol <=> L-Methionine + Acetate (R00651, EC 2.5.1.49). Catalysed by O-acetylhomoserine (thiol)-lyase: EGCR1_01895.
* Thiosulfate <=> Sulfite. Thiosulfate + Cyanide ion <=> Sulfite + Thiocyanate (R01931, EC 2.8.1.1). Catalysed by thiosulfate/3-mercaptopyruvate sulfurtransferase: EGCR1_11295, EGCR1_18795.
* Adenosine <=> Adenine. Adenosine + Orthophosphate <=> Adenine + alpha-D-Ribose 1-phosphate (R01561, EC 2.4.2.1). Catalysed by purine-nucleoside phosphorylase: EGCR1_11435; purine-nucleoside phosphorylase: deoD.
* AMP <=> Adenine. AMP + Diphosphate <=> Adenine + 5-Phospho-alpha-D-ribose 1-diphosphate (R00190, EC 2.4.2.7). Catalysed by adenine phosphoribosyltransferase: EGCR1_05245.
* dATP <=> dADP. dATP + Pyruvate <=> dADP + Phosphoenolpyruvate (R01138, EC 2.7.1.40). Catalysed by pyruvate kinase: pyk.
* dADP <=> dAMP. ATP + dAMP <=> ADP + dADP (R01547, EC 2.7.4.3). Catalysed by adenylate kinase: EGCR1_13580.
* dAMP <=> Deoxyadenosine. dAMP + H2O <=> Deoxyadenosine + Orthophosphate (R02088, EC 3.1.3.5). Catalysed by 5'-nucleotidase: EGCR1_00890.
* Deoxyadenosine <=> Adenine. Deoxyadenosine + Orthophosphate <=> Adenine + 2-Deoxy-D-ribose 1-phosphate (R02557, EC 2.4.2.1). Catalysed by purine-nucleoside phosphorylase: EGCR1_11435; purine-nucleoside phosphorylase: deoD.
* ATP <=> dATP. ATP + Formate <=> dATP + CO2 + H2O (R11634, EC 1.1.98.6). Catalysed by ribonucleoside-triphosphate reductase (formate): EGCR1_09475.
* L-Methionine <=> Methanethiol. L-Methionine + H2O <=> Methanethiol + Ammonia + 2-Oxobutanoate (R00654, EC 4.4.1.11). Catalysed by methionine-gamma-lyase: EGCR1_11810.
* L-Methionine <=> L-Methionine S-oxide. L-Methionine + Thioredoxin disulfide + H2O <=> L-Methionine S-oxide + Thioredoxin (R02025, EC 1.8.4.14). Catalysed by L-methionine (R)-S-oxide reductase: EGCR1_06845.
* 1-(5'-Phosphoribosyl)-5-amino-4-imidazolecarboxamide <=> 5-Amino-4-imidazolecarboxyamide. 1-(5'-Phosphoribosyl)-5-amino-4-imidazolecarboxamide + Diphosphate <=> 5-Amino-4-imidazolecarboxyamide + 5-Phospho-alpha-D-ribose 1-diphosphate (R04378, EC 2.4.2.7). Catalysed by adenine phosphoribosyltransferase: EGCR1_05245.
* Hypoxanthine <=> Adenine. Adenine + H2O <=> Hypoxanthine + Ammonia (R01244, EC 3.5.4.2). Catalysed by adenine deaminase: ade (EGCR1_16595).
* Hypoxanthine <=> Deoxyinosine. Deoxyinosine + Orthophosphate <=> Hypoxanthine + 2-Deoxy-D-ribose 1-phosphate (R02748, EC 2.4.2.1). Catalysed by purine-nucleoside phosphorylase: EGCR1_11435; purine-nucleoside phosphorylase: deoD.
* IMP <=> Hypoxanthine. IMP + Diphosphate <=> Hypoxanthine + 5-Phospho-alpha-D-ribose 1-diphosphate (R01132, EC 2.4.2.8). Catalysed by hypoxanthine phosphoribosyltransferase: hpt.
* IMP <=> GMP. IMP + Ammonia + NADP+ <=> GMP + NADPH + H+ (R01134, EC 1.7.1.7). Catalysed by GMP reductase: guaC (EGCR1_05915).
* Dimethylallyl diphosphate <=> tRNA containing 6-isopentenyladenosine. Dimethylallyl diphosphate + tRNA adenine <=> Diphosphate + tRNA containing 6-isopentenyladenosine (R01122, EC 2.5.1.75). Catalysed by tRNA dimethylallyltransferase: EGCR1_03370.
* 2-Oxobutanoate <=> Propanoyl-CoA. 2-Oxobutanoate + CoA <=> Propanoyl-CoA + Formate (R06987, EC 2.3.1.54). Catalysed by formate C-acetyltransferase: pflB.
* D-Fructose <=> D-Fructose 6-phosphate. ATP + D-Fructose <=> ADP + D-Fructose 6-phosphate (R00760, EC 2.7.1.4). Catalysed by fructokinase: EGCR1_00790, EGCR1_17955.
* D-Fructose 1-phosphate <=> Glycerone phosphate. D-Fructose 1-phosphate <=> Glycerone phosphate + D-Glyceraldehyde (R02568, EC 4.1.2.13). Catalysed by fructose-bisphosphate aldolase, class II: EGCR1_00575, EGCR1_03185, EGCR1_03660, EGCR1_11265, EGCR1_11335, EGCR1_11340, EGCR1_15415, EGCR1_15895.
* D-Fructose 1-phosphate <=> D-Fructose 1,6-bisphosphate. ATP + D-Fructose 1-phosphate <=> ADP + D-Fructose 1,6-bisphosphate (R13203, EC 2.7.1.56). Catalysed by 1-phosphofructokinase: pfkB (EGCR1_06205).
* D-Mannose <=> D-Mannose 6-phosphate. Protein N(pi)-phospho-L-histidine + D-Mannose <=> Protein histidine + D-Mannose 6-phosphate (R02630, EC 2.7.1.191). Catalysed by mannose PTS system EIIA component: EGCR1_00550, EGCR1_01330, EGCR1_03195, EGCR1_03285, EGCR1_06925, EGCR1_12555, EGCR1_15370; mannose PTS system EIIAB component: EGCR1_09265, EGCR1_09270; mannose PTS system EIIC component: EGCR1_00560, EGCR1_01320, EGCR1_03045, EGCR1_03205, EGCR1_09260, EGCR1_15360; mannose PTS system EIID component: EGCR1_00565, EGCR1_01325, EGCR1_03210, EGCR1_06910, EGCR1_09255, EGCR1_15355.
* D-Fructose <=> D-Fructose 1-phosphate. Protein N(pi)-phospho-L-histidine + D-Fructose <=> Protein histidine + D-Fructose 1-phosphate (R03232, EC 2.7.1.202). Catalysed by fructose PTS system EIIA component: EGCR1_00770, EGCR1_02350, EGCR1_11355, EGCR1_11895, EGCR1_11905, EGCR1_12175, EGCR1_15905; fructose PTS system EIIB component: EGCR1_00775, EGCR1_11350, EGCR1_11900; fructose PTS system EIIBC or EIIC component: EGCR1_00780, EGCR1_01010, EGCR1_06210, EGCR1_11345, EGCR1_11890, EGCR1_12180, EGCR1_15900.
* alpha-D-Glucose <=> beta-D-Glucose (R01602, EC 5.1.3.3). Catalysed by aldose 1-epimerase: EGCR1_14110.
* beta-D-Glucose <=> beta-D-Glucose 6-phosphate. ATP + beta-D-Glucose <=> ADP + beta-D-Glucose 6-phosphate (R01600, EC 2.7.1.2). Catalysed by glucokinase: EGCR1_07645.
* alpha-D-Glucose <=> Dextrin. Dextrin + H2O <=> D-Glucose + Dextrin (R01791, EC 3.2.1.10). Catalysed by oligo-1,6-glucosidase: EGCR1_15345.
* alpha-D-Glucose 6-phosphate <=> alpha-D-Glucose. Protein N(pi)-phospho-L-histidine + D-Glucose <=> Protein histidine + alpha-D-Glucose 6-phosphate (R02738, EC 2.7.1.199). Catalysed by sugar PTS system EIIA component: EGCR1_03010, EGCR1_15990, EGCR1_17735, EGCR1_17965; maltose/glucose PTS system EIICB component: EGCR1_03685.
* CTP <=> CMP. CTP + H2O <=> CMP + Diphosphate (R00515, EC 3.6.1.-). Catalysed by nucleoside triphosphate pyrophosphatase: maf (EGCR1_11200).
* CMP <=> Cytidine. CMP + H2O <=> Cytidine + Orthophosphate (R00511, EC 3.1.3.5). Catalysed by 5'-nucleotidase: EGCR1_00890.
* Cytidine <=> Uridine. Cytidine + H2O <=> Uridine + Ammonia (R01878, EC 3.5.4.5). Catalysed by cytidine deaminase: EGCR1_11465.
* Uridine <=> Uracil. Uridine + H2O <=> Uracil + D-Ribose (R01080, EC 3.2.2.8). Catalysed by ribosylpyrimidine nucleosidase: EGCR1_13640.
* Uracil <=> Cytosine. Cytosine + H2O <=> Uracil + Ammonia (R00974, EC 3.5.4.1). Catalysed by cytosine/creatinine deaminase: EGCR1_00455.
* Cytidine <=> Cytosine. Cytidine + H2O <=> Cytosine + D-Ribose (R02137, EC 3.2.2.8). Catalysed by ribosylpyrimidine nucleosidase: EGCR1_13640.
* Cytidine <=> Cytosine. Cytidine + Orthophosphate <=> Cytosine + alpha-D-Ribose 1-phosphate (R02296, EC 2.4.2.2). Catalysed by pyrimidine-nucleoside phosphorylase: EGCR1_11475.
* CMP <=> Cytidine. ATP + Cytidine <=> ADP + CMP (R00513, EC 2.7.1.48). Catalysed by uridine kinase: EGCR1_13425.
* CMP <=> Cytidine. UTP + Cytidine <=> UDP + CMP (R00516). Catalysed by uridine kinase: EGCR1_13425.
* CMP <=> Cytidine. GTP + Cytidine <=> GDP + CMP (R00517, EC 2.7.1.48). Catalysed by uridine kinase: EGCR1_13425.
* CMP <=> Cytidine. dATP + Cytidine <=> dADP + CMP (R01548). Catalysed by uridine kinase: EGCR1_13425.
* CMP <=> Cytidine. dGTP + Cytidine <=> dGDP + CMP (R02091). Catalysed by uridine kinase: EGCR1_13425.
* CMP <=> Cytidine. dCTP + Cytidine <=> dCDP + CMP (R02371). Catalysed by uridine kinase: EGCR1_13425.
* CMP <=> Cytidine. dUTP + Cytidine <=> dUDP + CMP (R02372). Catalysed by uridine kinase: EGCR1_13425.
* CDP <=> CMP. ATP + CMP <=> ADP + CDP (R00512, EC 2.7.4.25). Catalysed by CMP/dCMP kinase: EGCR1_03865.
* dUDP <=> dUMP. ATP + dUMP <=> ADP + dUDP (R02098, EC 2.7.4.9). Catalysed by dTMP kinase: EGCR1_09595.
* dUMP <=> dCMP. dCMP + H2O <=> dUMP + Ammonia (R01663, EC 3.5.4.12). Catalysed by dCMP deaminase: EGCR1_05795.
* dUTP <=> UTP. UTP + Formate <=> dUTP + CO2 + H2O (R11635, EC 1.1.98.6). Catalysed by ribonucleoside-triphosphate reductase (formate): EGCR1_09475.
* CTP <=> dCTP. CTP + Formate <=> dCTP + CO2 + H2O (R11636, EC 1.1.98.6). Catalysed by ribonucleoside-triphosphate reductase (formate): EGCR1_09475.
* 5-Aminopentanoate <=> D-Proline (R02825, EC 1.21.4.1). Catalysed by D-proline reductase (dithiol) PrdA: prdA (EGCR1_16900), prdA (EGCR1_17750); D-proline reductase (dithiol) PrdB: prdB (EGCR1_16890), prdB (EGCR1_17760).
* D-Lysine <=> 6-Amino-2-oxohexanoate. D-Lysine + 2-Oxo acid <=> 6-Amino-2-oxohexanoate + D-Amino acid (R02851, EC 2.6.1.21). Catalysed by D-alanine transaminase: dat.
* L-Serine <=> D-Serine (R00589, EC 5.1.1.10). Catalysed by amino-acid racemase: EGCR1_00695.
* L-Serine <=> Dehydroalanine. L-Serine <=> Dehydroalanine + H2O (R00590, EC 4.3.1.17). Catalysed by L-serine dehydratase: EGCR1_00810, sdaAA, sdaAB.
* L-Serine <=> 5,10-Methylenetetrahydromethanopterin. L-Serine + 5,6,7,8-Tetrahydromethanopterin <=> 5,10-Methylenetetrahydromethanopterin + Glycine + H2O (R09099, EC 2.1.2.1). Catalysed by glycine hydroxymethyltransferase: EGCR1_08615.
* Chitobiose <=> N-Acetyl-D-glucosamine. Chitobiose + H2O <=> 2 N-Acetyl-D-glucosamine (R00022, EC 3.2.1.52). Catalysed by beta-N-acetylhexosaminidase: EGCR1_10265.
* Hydroxyproline <=> L-1-Pyrroline-3-hydroxy-5-carboxylate. Hydroxyproline + NAD+ <=> L-1-Pyrroline-3-hydroxy-5-carboxylate + NADH + H+ (R03291, EC 1.5.1.2). Catalysed by pyrroline-5-carboxylate reductase: proC.
* Hydroxyproline <=> L-1-Pyrroline-3-hydroxy-5-carboxylate. Hydroxyproline + NADP+ <=> L-1-Pyrroline-3-hydroxy-5-carboxylate + NADPH + H+ (R03293, EC 1.5.1.2). Catalysed by pyrroline-5-carboxylate reductase: proC.
* Hydroxyproline <=> (S)-1-Pyrroline-5-carboxylate. Hydroxyproline <=> (S)-1-Pyrroline-5-carboxylate + H2O (R11819, EC 4.2.1.172). Catalysed by trans-4-hydroxy-L-proline dehydratase: EGCR1_16435.
* L-Proline <=> D-Proline (R01255, EC 5.1.1.4). Catalysed by proline racemase: EGCR1_03245, EGCR1_16875.
* alpha-D-Ribose 1-phosphate <=> D-Ribose 5-phosphate (R01057, EC 5.4.2.2, 5.4.2.7). Catalysed by phosphoglucomutase: EGCR1_01870; phosphopentomutase: deoB (EGCR1_11440).
* UMP <=> UTP. UTP + H2O <=> UMP + Diphosphate (R00662, EC 3.6.1.-). Catalysed by nucleoside triphosphate pyrophosphatase: maf.
* UMP <=> Uridine. UMP + H2O <=> Uridine + Orthophosphate (R00963, EC 3.1.3.5). Catalysed by 5'-nucleotidase: EGCR1_00890.
* UMP <=> Uracil. UMP + Diphosphate <=> Uracil + 5-Phospho-alpha-D-ribose 1-diphosphate (R00966, EC 2.4.2.9). Catalysed by uracil phosphoribosyltransferase: EGCR1_08610; pyrimidine operon attenuation protein / uracil phosphoribosyltransferase: EGCR1_05415.
* UMP <=> Uridine. UTP + Uridine <=> UDP + UMP (R00967). Catalysed by uridine kinase: EGCR1_13425.
* UMP <=> Uridine. GTP + Uridine <=> GDP + UMP (R00968, EC 2.7.1.48). Catalysed by uridine kinase: EGCR1_13425.
* UMP <=> Uridine. ITP + Uridine <=> IDP + UMP (R00970). Catalysed by uridine kinase: EGCR1_13425.
* UMP <=> Uridine. dGTP + Uridine <=> dGDP + UMP (R01880). Catalysed by uridine kinase: EGCR1_13425.
* UMP <=> Uridine. dTTP + Uridine <=> dTDP + UMP (R02097). Catalysed by uridine kinase: EGCR1_13425.
* UMP <=> Uridine. dCTP + Uridine <=> dCDP + UMP (R02327). Catalysed by uridine kinase: EGCR1_13425.
* UMP <=> Uridine. dUTP + Uridine <=> dUDP + UMP (R02332). Catalysed by uridine kinase: EGCR1_13425.
* Thiamin diphosphate <=> Thiamin monophosphate. Thiamin diphosphate + H2O <=> Thiamin monophosphate + Orthophosphate (R00615, EC 3.6.1.-). Catalysed by ribosome biogenesis GTPase / thiamine phosphate phosphatase: rsgA.
* Thiamin diphosphate <=> Thiamin triphosphate. Thiamin diphosphate + ADP <=> Thiamin triphosphate + AMP (R11319, EC 2.7.4.3). Catalysed by adenylate kinase: EGCR1_13580.
* Inositol 1-phosphate <=> myo-Inositol. Inositol 1-phosphate + H2O <=> myo-Inositol + Orthophosphate (R01185, EC 3.1.3.25). Catalysed by myo-inositol-1(or 4)-monophosphatase: EGCR1_05865.
* myo-Inositol <=> 2,4,6/3,5-Pentahydroxycyclohexanone. myo-Inositol + NAD+ <=> 2,4,6/3,5-Pentahydroxycyclohexanone + NADH + H+ (R01183, EC 1.1.1.18). Catalysed by myo-inositol 2-dehydrogenase / D-chiro-inositol 1-dehydrogenase: EGCR1_01015.
* Menaquinone <=> Menaquinol. Menaquinone + H+ + NADH <=> Menaquinol + NAD+ (R02964, EC 1.6.5.2). Catalysed by NAD(P)H dehydrogenase (quinone): EGCR1_02495; NAD(P)H dehydrogenase (quinone): EGCR1_17695.
* Links Ubiquinol and Ubiquinone. 2 Ubiquinol + Oxygen + 4 H+ <=> 2 Ubiquinone + 2 H2O + 4 H+ (R11325, EC 7.1.1.7). Catalysed by cytochrome bd ubiquinol oxidase subunit I: EGCR1_14680; cytochrome bd ubiquinol oxidase subunit II: cydB (EGCR1_14685).
* meso-2,6-Diaminoheptanedioate <=> UDP-N-acetylmuramoyl-L-alanyl-gamma-D-glutamyl-meso-2,6-diaminopimelate. ATP + UDP-N-acetylmuramoyl-L-alanyl-D-glutamate + meso-2,6-Diaminoheptanedioate <=> ADP + Orthophosphate + UDP-N-acetylmuramoyl-L-alanyl-gamma-D-glutamyl-meso-2,6-diaminopimelate (R02788, EC 6.3.2.13). Catalysed by UDP-N-acetylmuramoyl-L-alanyl-D-glutamate--2,6-diaminopimelate ligase: murE (EGCR1_10725).
* UDP-N-acetylmuramoyl-L-alanyl-gamma-D-glutamyl-meso-2,6-diaminopimelate <=> UDP-N-acetylmuramoyl-L-alanyl-D-glutamyl-6-carboxy-L-lysyl-D-alanyl-D-alanine. ATP + UDP-N-acetylmuramoyl-L-alanyl-gamma-D-glutamyl-meso-2,6-diaminopimelate + D-Alanyl-D-alanine <=> ADP + Orthophosphate + UDP-N-acetylmuramoyl-L-alanyl-D-glutamyl-6-carboxy-L-lysyl-D-alanyl-D-alanine (R04617, EC 6.3.2.10). Catalysed by UDP-N-acetylmuramoyl-tripeptide--D-alanyl-D-alanine ligase: EGCR1_13750.
* UDP-N-acetylmuramoyl-L-alanyl-D-glutamyl-6-carboxy-L-lysyl-D-alanyl-D-alanine <=> Undecaprenyl-diphospho-N-acetylmuramoyl-L-alanyl-D-glutamyl-meso-2,6-diaminopimeloyl-D-alanyl-D-alanine. UDP-N-acetylmuramoyl-L-alanyl-D-glutamyl-6-carboxy-L-lysyl-D-alanyl-D-alanine + di-trans,poly-cis-Undecaprenyl phosphate <=> UMP + Undecaprenyl-diphospho-N-acetylmuramoyl-L-alanyl-D-glutamyl-meso-2,6-diaminopimeloyl-D-alanyl-D-alanine (R05630, EC 2.7.8.13). Catalysed by phospho-N-acetylmuramoyl-pentapeptide-transferase: EGCR1_08295.
* Undecaprenyl-diphospho-N-acetylmuramoyl-L-alanyl-D-glutamyl-meso-2,6-diaminopimeloyl-D-alanyl-D-alanine <=> Undecaprenyl-diphospho-N-acetylmuramoyl-(N-acetylglucosamine)-L-alanyl-D-glutamyl-meso-2,6-diaminopimeloyl-D-alanyl-D-alanine. Undecaprenyl-diphospho-N-acetylmuramoyl-L-alanyl-D-glutamyl-meso-2,6-diaminopimeloyl-D-alanyl-D-alanine + UDP-N-acetyl-alpha-D-glucosamine <=> Undecaprenyl-diphospho-N-acetylmuramoyl-(N-acetylglucosamine)-L-alanyl-D-glutamyl-meso-2,6-diaminopimeloyl-D-alanyl-D-alanine + UDP (R05032, EC 2.4.1.227). Catalysed by UDP-N-acetylglucosamine--N-acetylmuramyl-(pentapeptide) pyrophosphoryl-undecaprenol N-acetylglucosamine transferase: murG (EGCR1_08285).
* Sucrose <=> D-Glucose + D-Fructose. Sucrose + H2O <=> D-Fructose + D-Glucose (R00801, EC 3.2.1.10, 3.2.1.20, 3.2.1.26). Catalysed by oligo-1,6-glucosidase: EGCR1_15345; alpha-glucosidase: EGCR1_04345; beta-fructofuranosidase: EGCR1_15390, EGCR1_17930, EGCR1_17950.
* alpha,alpha'-Trehalose 6-phosphate <=> D-Glucose. H2O + alpha,alpha'-Trehalose 6-phosphate <=> D-Glucose + D-Glucose 6-phosphate (R00837, EC 3.2.1.122, 3.2.1.93). Catalysed by trehalose-6-phosphate hydrolase: treC (EGCR1_01805); maltose-6'-phosphate glucosidase: EGCR1_02995, EGCR1_03690, EGCR1_17975.
* Cellobiose <=> D-Glucose. Cellobiose + H2O <=> 2 D-Glucose (R00306, EC 3.2.1.21). Catalysed by beta-glucosidase: EGCR1_00620; beta-glucosidase: EGCR1_00720.
* Cellodextrin <=> Cellobiose. Cellodextrin + (n-2) H2O <=> (n-2) D-Glucose + Cellobiose (R02887, EC 3.2.1.21). Catalysed by beta-glucosidase: EGCR1_00620; beta-glucosidase: EGCR1_00720.
* beta-D-Glucoside <=> D-Glucose. beta-D-Glucoside + H2O <=> D-Glucose + ROH (R03527, EC 3.2.1.21). Catalysed by beta-glucosidase: EGCR1_00620; beta-glucosidase: EGCR1_00720.
* D-Glucuronolactone <=> D-Glucarate. D-Glucuronolactone + NAD+ + 2 H2O <=> D-Glucarate + NADH + H+ (R02957, EC 1.2.1.3). Catalysed by aldehyde dehydrogenase (NAD+): EGCR1_18020.
* L-Xylulose <=> L-Xylulose 1-phosphate. ATP + L-Xylulose <=> ADP + L-Xylulose 1-phosphate (R01902, EC 2.7.1.5). Catalysed by rhamnulokinase: rhaB (EGCR1_10565).
* L-Xylulose 1-phosphate <=> Glycolaldehyde. L-Xylulose 1-phosphate <=> Glycerone phosphate + Glycolaldehyde (R01785, EC 4.1.2.19). Catalysed by rhamnulose-1-phosphate aldolase: rhaD (EGCR1_10555), EGCR1_12790.
* Indole-3-acetaldehyde <=> Indole-3-acetate. Indole-3-acetaldehyde + NAD+ + H2O <=> Indole-3-acetate + NADH + H+ (R02678, EC 1.2.1.3). Catalysed by aldehyde dehydrogenase (NAD+): EGCR1_18020.
* (Indol-3-yl)acetamide <=> Indole-3-acetate. (Indol-3-yl)acetamide + H2O <=> Indole-3-acetate + Ammonia (R03096, EC 3.5.1.4). Catalysed by amidase: EGCR1_03455.
* 3-Indoleacetonitrile <=> Indole-3-acetate. 3-Indoleacetonitrile + 2 H2O <=> Indole-3-acetate + Ammonia (R03093, EC 3.5.5.1). Catalysed by nitrilase: EGCR1_17400.
* L-Formylkynurenine <=> Formylanthranilate. L-Formylkynurenine + H2O <=> Formylanthranilate + L-Alanine (R03936, EC 3.7.1.3). Catalysed by kynureninase: kynU.
* Anthranilate <=> L-Kynurenine. L-Kynurenine + H2O <=> Anthranilate + L-Alanine (R00987, EC 3.7.1.3). Catalysed by kynureninase: kynU.
* Nicotinate D-ribonucleotide <=> Nicotinate. Nicotinate D-ribonucleotide + Diphosphate + ADP + Orthophosphate <=> Nicotinate + 5-Phospho-alpha-D-ribose 1-diphosphate + ATP + H2O + H+ (R01724, EC 6.3.4.21). Catalysed by nicotinate phosphoribosyltransferase: EGCR1_08740.
* Nicotinate D-ribonucleotide <=> Nicotinate D-ribonucleoside. Nicotinate D-ribonucleotide + H2O <=> Nicotinate D-ribonucleoside + Orthophosphate (R03346, EC 3.1.3.5). Catalysed by 5'-nucleotidase: EGCR1_00890.
* Nicotinate D-ribonucleoside <=> Nicotinate. Nicotinate D-ribonucleoside + Orthophosphate <=> Nicotinate + alpha-D-Ribose 1-phosphate + H+ (R02295, EC 2.4.2.1). Catalysed by purine-nucleoside phosphorylase: EGCR1_11435; purine-nucleoside phosphorylase: deoD.
* NAD+ <=> NADP+. ATP + NAD+ <=> ADP + NADP+ (R00104, EC 2.7.1.23). Catalysed by NAD+ kinase: EGCR1_02630.
* NAD+ <=> Nicotinamide. NAD+ + Histone N6-acetyl-L-lysine + H2O <=> Nicotinamide + Histone-L-lysine + O-Acetyl-ADP-ribose + H+ (R10633, EC 2.3.1.286). Catalysed by NAD-dependent protein deacetylase/lipoamidase: EGCR1_13360.
* NAD+ <=> Nicotinamide. NAD+ + Protein N6-acetyl-L-lysine + H2O <=> Nicotinamide + Protein lysine + O-Acetyl-ADP-ribose + H+ (R10634, EC 2.3.1.286). Catalysed by NAD-dependent protein deacetylase/lipoamidase: EGCR1_13360.
* dGDP <=> dGTP. dGTP + Pyruvate <=> dGDP + Phosphoenolpyruvate (R01858, EC 2.7.1.40). Catalysed by pyruvate kinase: pyk.
* dGDP <=> dGMP. ATP + dGMP <=> ADP + dGDP (R02090, EC 2.7.4.8). Catalysed by guanylate kinase: EGCR1_05635, EGCR1_11070.
* dCDP <=> dCMP. ATP + dCMP <=> ADP + dCDP (R01665, EC 2.7.4.25). Catalysed by CMP/dCMP kinase: EGCR1_03865.
* L-Alanine <=> Pyruvate. L-Alanine + NAD+ + H2O <=> Pyruvate + Ammonia + NADH + H+ (R00396, EC 1.4.1.1). Catalysed by alanine dehydrogenase: ald (EGCR1_06010), ald (EGCR1_14450).
* L-Alanine <=> L-Aspartate. L-Aspartate <=> L-Alanine + CO2 (R00397, EC 4.1.1.12). Catalysed by aspartate 4-decarboxylase: EGCR1_11780, aspD.
* L-Alanine <=> D-Alanine (R00401, EC 5.1.1.1). Catalysed by alanine racemase: EGCR1_13765.
* 2,3-Dihydroxytoluene <=> 2-Hydroxy-6-keto-2,4-heptadienoate. 2,3-Dihydroxytoluene + Oxygen <=> 2-Hydroxy-6-keto-2,4-heptadienoate (R04089, EC 1.13.11.2). Catalysed by catechol 2,3-dioxygenase: EGCR1_08680, EGCR1_11625.
* Formate <=> Oxalate. Oxalate <=> Formate + CO2 (R00522, EC 4.1.1.2). Catalysed by oxalate decarboxylase: EGCR1_00170.
* 4-Guanidinobutanamide <=> 4-Guanidinobutanoate. 4-Guanidinobutanamide + H2O <=> 4-Guanidinobutanoate + Ammonia (R03180, EC 3.5.1.4). Catalysed by amidase: EGCR1_03455.
* L-Arginine <=> D-Arginine (R00567, EC 5.1.1.10). Catalysed by amino-acid racemase: EGCR1_00695.
* D-Arginine <=> 5-Guanidino-2-oxopentanoate. D-Arginine + 2-Oxo acid <=> 5-Guanidino-2-oxopentanoate + D-Amino acid (R02924, EC 2.6.1.21). Catalysed by D-alanine transaminase: dat.
* Indole <=> L-Tryptophan. L-Serine + Indole <=> L-Tryptophan + H2O (R00674, EC 4.2.1.20). Catalysed by tryptophan synthase alpha chain: EGCR1_14645; tryptophan synthase beta chain: trpB.
* Pyridoxamine phosphate <=> Pyridoxamine. ATP + Pyridoxamine <=> ADP + Pyridoxamine phosphate (R02493, EC 2.7.1.35). Catalysed by pyridoxine kinase: EGCR1_05570, thiD.
* D-Gluconic acid <=> 6-Phospho-D-gluconate. ATP + D-Gluconic acid <=> ADP + 6-Phospho-D-gluconate (R01737, EC 2.7.1.12). Catalysed by gluconokinase: EGCR1_03700.
* O-Phospho-L-serine <=> L-Cysteine. O-Phospho-L-serine + Hydrogen sulfide <=> L-Cysteine + Orthophosphate (R07274, EC 2.5.1.47). Catalysed by cysteine synthase: cysK, EGCR1_11660.
* Thymine <=> Thymidine. Thymidine + Orthophosphate <=> Thymine + 2-Deoxy-D-ribose 1-phosphate (R01570, EC 2.4.2.2). Catalysed by pyrimidine-nucleoside phosphorylase: EGCR1_11475.
* Thymidine <=> dTMP. ATP + Thymidine <=> ADP + dTMP (R01567, EC 2.7.1.21). Catalysed by thymidine kinase: EGCR1_08635.
* dTTP <=> dTMP. dTTP + H2O <=> dTMP + Diphosphate (R11323, EC 3.6.1.-). Catalysed by nucleoside triphosphate pyrophosphatase: maf.
* Thymidine <=> dTMP. dTMP + H2O <=> Thymidine + Orthophosphate (R01569, EC 3.1.3.5). Catalysed by 5'-nucleotidase: EGCR1_00890.
* Biotin <=> Biotinyl-5'-AMP. ATP + Biotin <=> Diphosphate + Biotinyl-5'-AMP (R01074, EC 6.3.4.15). Catalysed by BirA family transcriptional regulator, biotin operon repressor / biotin---[acetyl-CoA-carboxylase] ligase: EGCR1_12250.
* Biotinyl-5'-AMP <=> Holo-[carboxylase]. Biotinyl-5'-AMP + Apo-[carboxylase] <=> AMP + Holo-[carboxylase] (R05145, EC 6.3.4.15). Catalysed by BirA family transcriptional regulator, biotin operon repressor / biotin---[acetyl-CoA-carboxylase] ligase: EGCR1_12250.
* Allantoate <=> (S)-Ureidoglycine. Allantoate + H2O <=> (S)-Ureidoglycine + Ammonia + CO2 (R02423, EC 3.5.3.9). Catalysed by allantoate deiminase: allC (EGCR1_17810).
* (S)-Ureidoglycine <=> (S)-Ureidoglycolate. (S)-Ureidoglycine + H2O <=> (S)-Ureidoglycolate + Ammonia (R05554, EC 3.5.3.26). Catalysed by (S)-ureidoglycine aminohydrolase: EGCR1_17815.
* HCO3- <=> CO2. HCO3- + H+ <=> CO2 + H2O (R10092, EC 4.2.1.1). Catalysed by carbonic anhydrase: EGCR1_16195.
* (S)-Ureidoglycolate <=> Oxalureate. (S)-Ureidoglycolate + NAD+ <=> Oxalureate + NADH + H+ (R02935, EC 1.1.1.350). Catalysed by ureidoglycolate dehydrogenase (NAD+): allD (EGCR1_17800), allD (EGCR1_17820).
* (S)-Ureidoglycolate <=> Oxalureate. (S)-Ureidoglycolate + NADP+ <=> Oxalureate + NADPH + H+ (R02936, EC 1.1.1.154). Catalysed by ureidoglycolate dehydrogenase (NAD+): allD.
* (S)-Ureidoglycine <=> Glycine. (S)-Ureidoglycine + Glyoxylate <=> Glycine + Oxalureate (R10908, EC 2.6.1.112). Catalysed by (S)-ureidoglycine---glyoxylate transaminase: EGCR1_17850.
* Starch <=> Dextrin. Starch <=> Dextrin + Maltose (R02112, EC 3.2.1.1, 3.2.1.133). Catalysed by alpha-amylase: EGCR1_06195; cyclomaltodextrinase / maltogenic alpha-amylase / neopullulanase: EGCR1_16370.
* Cyclomaltodextrin <=> Maltodextrin. Cyclomaltodextrin + H2O <=> Maltodextrin (R03122, EC 3.2.1.54). Catalysed by cyclomaltodextrinase / maltogenic alpha-amylase / neopullulanase: EGCR1_16370.
* Maltodextrin <=> Maltose. Maltodextrin + H2O <=> Maltose (R11262, EC 3.2.1.1, 3.2.1.133). Catalysed by alpha-amylase: EGCR1_06195; cyclomaltodextrinase / maltogenic alpha-amylase / neopullulanase: EGCR1_16370.
* Maltose <=> D-Glucose. Maltose + H2O <=> 2 D-Glucose (R00028, EC 3.2.1.20). Catalysed by alpha-glucosidase: EGCR1_04345.
* Maltose <=> D-Glucose. Maltose + Orthophosphate <=> D-Glucose + beta-D-Glucose 1-phosphate (R01555, EC 2.4.1.8). Catalysed by maltose phosphorylase: EGCR1_02870.
* Tetrahydrobiopterin <=> 7,8-Dihydrobiopterin. Tetrahydrobiopterin + NADP+ <=> 7,8-Dihydrobiopterin + NADPH + H+ (R11765, EC 1.5.1.3). Catalysed by dihydrofolate reductase: EGCR1_03940.
* Naringenin <=> Naringenin 7-O-beta-D-glucoside. Naringenin 7-O-beta-D-glucoside + H2O <=> Naringenin + beta-D-Glucose (R13081, EC 3.2.1.21). Catalysed by beta-glucosidase: EGCR1_00620; beta-glucosidase: EGCR1_00720.
* (S)-4-Hydroxymandelonitrile <=> Dhurrin. Dhurrin + H2O <=> (S)-4-Hydroxymandelonitrile + beta-D-Glucose (R10035, EC 3.2.1.21). Catalysed by beta-glucosidase: EGCR1_00620; beta-glucosidase: EGCR1_00720.
* Reduced FMN <=> FMN. Reduced FMN + NADP+ <=> FMN + NADPH + H+ (R05706, EC 1.5.1.38, 1.5.1.39). Catalysed by FMN reductase (NADPH): EGCR1_09760; FMN reductase [NAD(P)H]: EGCR1_05905.
* Trimethylamine <=> Betaine. Acetyl phosphate + Trimethylamine + Thioredoxin disulfide + H2O <=> Betaine + Orthophosphate + Thioredoxin (R07228, EC 1.21.4.4). Catalysed by glycine/sarcosine/betaine reductase complex component A: EGCR1_16420; glycine/sarcosine/betaine reductase complex component C subunit alpha: EGCR1_16410; glycine/sarcosine/betaine reductase complex component C subunit beta: EGCR1_16415; betaine reductase complex component B subunit alpha: EGCR1_16405; betaine reductase complex component B subunit beta: EGCR1_16400.
* Propanoate <=> Propanoyl phosphate. ATP + Propanoate <=> ADP + Propanoyl phosphate (R01353, EC 2.7.2.1). Catalysed by acetate kinase: EGCR1_02480.
* Propanoate <=> Acrylic acid. Propanoate + NAD+ <=> Acrylic acid + NADH + H+ (R13136, EC 1.3.1.125). Catalysed by acrylate reductase: EGCR1_08750.
* D-Galactosamine 6-phosphate <=> D-Tagatose 6-phosphate. D-Galactosamine 6-phosphate + H2O <=> D-Tagatose 6-phosphate + Ammonia (R08365, EC 3.5.99.-). Catalysed by D-galactosamine 6-phosphate deaminase/isomerase: EGCR1_01290.
* D-Tagatose 6-phosphate <=> D-Tagatose 1,6-bisphosphate. D-Tagatose 6-phosphate + ATP <=> D-Tagatose 1,6-bisphosphate + ADP (R03236, EC 2.7.1.11, 2.7.1.144). Catalysed by 6-phosphofructokinase 1: pfkA; tagatose 6-phosphate kinase: EGCR1_01300, lacC (EGCR1_07195), lacC (EGCR1_15190), EGCR1_15265.
* D-Tagatose 1,6-bisphosphate <=> D-Glyceraldehyde 3-phosphate. D-Tagatose 1,6-bisphosphate <=> Glycerone phosphate + D-Glyceraldehyde 3-phosphate (R01069, EC 4.1.2.40). Catalysed by tagatose 1,6-diphosphate aldolase: lacD (EGCR1_01295), EGCR1_06640, lacD (EGCR1_07190), lacD (EGCR1_12170), lacD (EGCR1_15185).
* D-Tagatose 6-phosphate <=> D-Tagatose 1,6-bisphosphate. CTP + D-Tagatose 6-phosphate <=> CDP + D-Tagatose 1,6-bisphosphate (R03237, EC 2.7.1.11). Catalysed by 6-phosphofructokinase 1: pfkA.
* D-Tagatose 6-phosphate <=> D-Tagatose 1,6-bisphosphate. UTP + D-Tagatose 6-phosphate <=> UDP + D-Tagatose 1,6-bisphosphate (R03238, EC 2.7.1.11). Catalysed by 6-phosphofructokinase 1: pfkA.
* D-Tagatose 6-phosphate <=> D-Tagatose 1,6-bisphosphate. ITP + D-Tagatose 6-phosphate <=> IDP + D-Tagatose 1,6-bisphosphate (R03239, EC 2.7.1.11). Catalysed by 6-phosphofructokinase 1: pfkA.
* myo-Inositol 4-phosphate <=> myo-Inositol. myo-Inositol 4-phosphate + H2O <=> myo-Inositol + Orthophosphate (R01186, EC 3.1.3.25). Catalysed by myo-inositol-1(or 4)-monophosphatase: EGCR1_05865.
* Glycerone <=> Glycerone phosphate. Phosphoenolpyruvate + Glycerone <=> Pyruvate + Glycerone phosphate (R01012, EC 2.7.1.121). Catalysed by phosphoenolpyruvate---glycerone phosphotransferase subunit DhaK: EGCR1_14930, EGCR1_15820, dhaK (EGCR1_17150); phosphoenolpyruvate---glycerone phosphotransferase subunit DhaL: dhaL (EGCR1_14925), dhaL (EGCR1_15815), dhaL (EGCR1_17145); phosphoenolpyruvate---glycerone phosphotransferase subunit DhaM: EGCR1_14920, EGCR1_15835, EGCR1_17155.
* Glycerone <=> Glycerol. Glycerol + NAD+ <=> Glycerone + NADH + H+ (R01034, EC 1.1.1.6). Catalysed by glycerol dehydrogenase: EGCR1_06340, EGCR1_14005, EGCR1_14530, EGCR1_17160.
* Agmatine <=> N-Carbamoylputrescine. Agmatine + H2O <=> N-Carbamoylputrescine + Ammonia (R01416, EC 3.5.3.12). Catalysed by agmatine deiminase: aguA (EGCR1_16255).
* 4-Aminobutyraldehyde <=> 4-Aminobutanoate. 4-Aminobutyraldehyde + NADP+ + H2O <=> 4-Aminobutanoate + NADPH + H+ (R01986, EC 1.2.1.3). Catalysed by aldehyde dehydrogenase (NAD+): EGCR1_18020.
* 4-Aminobutyraldehyde <=> 4-Aminobutanoate. 4-Aminobutyraldehyde + NAD+ + H2O <=> 4-Aminobutanoate + NADH + H+ (R02549, EC 1.2.1.3). Catalysed by aldehyde dehydrogenase (NAD+): EGCR1_18020.
* Putrescine <=> N-Acetylputrescine. Acetyl-CoA + Putrescine <=> CoA + N-Acetylputrescine (R01154, EC 2.3.1.57). Catalysed by diamine N-acetyltransferase: EGCR1_14860.
* 3,4-Dihydroxymandelaldehyde <=> 3,4-Dihydroxyphenylethyleneglycol. 3,4-Dihydroxyphenylethyleneglycol + NAD+ <=> 3,4-Dihydroxymandelaldehyde + NADH + H+ (R04880, EC 1.1.1.1). Catalysed by acetaldehyde dehydrogenase / alcohol dehydrogenase: EGCR1_13935, EGCR1_13950, EGCR1_18025.
* Creatinine <=> N-Methylhydantoin. Creatinine + H2O <=> N-Methylhydantoin + Ammonia (R02922, EC 3.5.4.21). Catalysed by cytosine/creatinine deaminase: EGCR1_00455.
* N-Methylhydantoin <=> N-Carbamoylsarcosine. ATP + N-Methylhydantoin + 2 H2O <=> ADP + Orthophosphate + N-Carbamoylsarcosine (R03187, EC 3.5.2.14). Catalysed by N-methylhydantoinase A: EGCR1_02180.
* 3'-Phosphoadenylyl sulfate <=> Adenylyl sulfate. 3'-Phosphoadenylyl sulfate + H2O <=> Adenylyl sulfate + Orthophosphate (R00508, EC 3.1.3.7). Catalysed by bifunctional oligoribonuclease and PAP phosphatase NrnA: EGCR1_01095.
* Galactitol <=> Galactitol 1-phosphate. Galactitol + Protein N(pi)-phospho-L-histidine <=> Galactitol 1-phosphate + Protein histidine (R05570, EC 2.7.1.200). Catalysed by galactitol PTS system EIIA component: EGCR1_11260, EGCR1_12735, EGCR1_12760, EGCR1_12955, EGCR1_13885, EGCR1_15255, EGCR1_15630; galactitol PTS system EIIB component: EGCR1_11255, EGCR1_12740, EGCR1_12765, EGCR1_12965, EGCR1_13890, EGCR1_15250, EGCR1_15625; galactitol PTS system EIIC component: EGCR1_11250, EGCR1_12745, EGCR1_12770, EGCR1_12960, EGCR1_13875, EGCR1_15245, EGCR1_15620.
* Lactose <=> alpha-D-Glucose + D-Galactose. Lactose + H2O <=> alpha-D-Glucose + D-Galactose (R01678, EC 3.2.1.23). Catalysed by evolved beta-galactosidase subunit alpha: EGCR1_15915.
* Lactose <=> Lactose 6'-phosphate. Protein N(pi)-phospho-L-histidine + Lactose <=> Protein histidine + Lactose 6'-phosphate (R04393, EC 2.7.1.207). Catalysed by lactose PTS system EIIA component: EGCR1_07185; lactose PTS system EIICB component: EGCR1_07180.
* Lactose 6'-phosphate <=> D-Galactose 6-phosphate. Lactose 6'-phosphate + H2O <=> beta-D-Glucose + D-Galactose 6-phosphate (R03256, EC 3.2.1.85). Catalysed by 6-phospho-beta-galactosidase: lacG (EGCR1_07175).
* D-Galactose 6-phosphate <=> D-Tagatose 6-phosphate (R03240, EC 5.3.1.26). Catalysed by galactose-6-phosphate isomerase: lacB (EGCR1_07200), lacA (EGCR1_07205), lacB (EGCR1_15195), EGCR1_15200.
* Raffinose <=> Sucrose. Raffinose + H2O <=> D-Galactose + Sucrose (R01103, EC 3.2.1.22). Catalysed by alpha-galactosidase: EGCR1_14795, EGCR1_15350.
* Raffinose <=> Melibiose. Raffinose + H2O <=> Melibiose + D-Fructose (R02410, EC 3.2.1.26). Catalysed by beta-fructofuranosidase: EGCR1_15390, EGCR1_17930, EGCR1_17950.
* Melibiose <=> D-Glucose. Melibiose + H2O <=> D-Galactose + D-Glucose (R01101, EC 3.2.1.22). Catalysed by alpha-galactosidase: EGCR1_14795, EGCR1_15350.
* Stachyose <=> D-Gal alpha 1->6D-Gal alpha 1->6D-Glucose. Stachyose + H2O <=> D-Gal alpha 1->6D-Gal alpha 1->6D-Glucose + D-Fructose (R03635, EC 3.2.1.26). Catalysed by beta-fructofuranosidase: EGCR1_15390, EGCR1_17930, EGCR1_17950.
* D-Gal alpha 1->6D-Gal alpha 1->6D-Glucose <=> D-Galactose. D-Gal alpha 1->6D-Gal alpha 1->6D-Glucose + H2O <=> D-Galactose + Melibiose (R05549, EC 3.2.1.22). Catalysed by alpha-galactosidase: EGCR1_14795, EGCR1_15350.
* Raffinose <=> Stachyose. Stachyose + H2O <=> Raffinose + D-Galactose (R03634, EC 3.2.1.22). Catalysed by alpha-galactosidase: EGCR1_14795, EGCR1_15350.
* sn-Glycerol 3-phosphate <=> Glycerone phosphate. sn-Glycerol 3-phosphate + NAD+ <=> Glycerone phosphate + NADH + H+ (R00842, EC 1.1.1.94). Catalysed by glycerol-3-phosphate dehydrogenase (NAD(P)+): EGCR1_01760.
